A KEGG organism pathway
Organism: Bacillus velezensis UCMB5036 (Prokaryotes > Bacteria > Bacilli > Bacillus) (part 1 of 2)
Projected from a reference pathway through KEGG orthologs, so not all of it need apply to this organism.

Reaction sequence 1
Step 1: beta-D-Glucose 6-phosphate <=> D-Glucono-1,5-lactone 6-phosphate. beta-D-Glucose 6-phosphate + NADP+ <=> D-Glucono-1,5-lactone 6-phosphate + NADPH + H+ (R02736, EC 1.1.1.363, 1.1.1.49). Catalysed by glucose-6-phosphate 1-dehydrogenase: zwf (BAM5036_2139). Alternatively: beta-D-Glucose 6-phosphate + NAD+ <=> D-Glucono-1,5-lactone 6-phosphate + NADH + H+ (R10907, EC 1.1.1.363). Catalysed by glucose-6-phosphate 1-dehydrogenase: zwf.
Step 2: D-Glucono-1,5-lactone 6-phosphate <=> 6-Phospho-D-gluconate. D-Glucono-1,5-lactone 6-phosphate + H2O <=> 6-Phospho-D-gluconate (R02035, EC 3.1.1.31). Catalysed by 6-phosphogluconolactonase: ykgB (BAM5036_1220).
Step 3: 6-Phospho-D-gluconate <=> D-Ribulose 5-phosphate. 6-Phospho-D-gluconate + NADP+ <=> D-Ribulose 5-phosphate + CO2 + NADPH + H+ (R01528, EC 1.1.1.44). Catalysed by 6-phosphogluconate dehydrogenase: gndA (BAM5036_2140). Alternatively: 6-Phospho-D-gluconate + NAD+ <=> D-Ribulose 5-phosphate + CO2 + NADH + H+ (R10221, EC 1.1.1.343). Catalysed by 6-phosphogluconate dehydrogenase: gndA.
Step 4: D-Ribulose 5-phosphate <=> D-Xylulose 5-phosphate (R01529, EC 5.1.3.1). Catalysed by ribulose-phosphate 3-epimerase: rpe (BAM5036_1498).
Step 5: From the product of step 3: D-Ribulose 5-phosphate <=> D-Ribose 5-phosphate. D-Ribose 5-phosphate <=> D-Ribulose 5-phosphate (R01056, EC 5.3.1.6). Catalysed by ribose 5-phosphate isomerase B: ywlF (BAM5036_3338).
Step 6: D-Ribose 5-phosphate + D-Xylulose 5-phosphate <=> Sedoheptulose 7-phosphate + D-Glyceraldehyde 3-phosphate. Sedoheptulose 7-phosphate + D-Glyceraldehyde 3-phosphate <=> D-Ribose 5-phosphate + D-Xylulose 5-phosphate (R01641, EC 2.2.1.1). Catalysed by transketolase: tkt (BAM5036_1708).
Step 7: Sedoheptulose 7-phosphate + D-Glyceraldehyde 3-phosphate <=> D-Erythrose 4-phosphate + D-Fructose 6-phosphate (R08575, EC 2.2.1.2). Catalysed by transaldolase: ywjH (BAM5036_3357).
Step 8: D-Erythrose 4-phosphate + D-Xylulose 5-phosphate <=> D-Fructose 6-phosphate + D-Glyceraldehyde 3-phosphate. D-Fructose 6-phosphate + D-Glyceraldehyde 3-phosphate <=> D-Erythrose 4-phosphate + D-Xylulose 5-phosphate (R01067, EC 2.2.1.1). Catalysed by transketolase: tkt.
Step 9: D-Fructose 6-phosphate <=> alpha-D-Glucose 6-phosphate. alpha-D-Glucose 6-phosphate <=> D-Fructose 6-phosphate (R13199, EC 5.3.1.9). Catalysed by glucose-6-phosphate isomerase: pgi (BAM5036_2756).
Step 10: alpha-D-Glucose 6-phosphate <=> beta-D-Glucose 6-phosphate (R02739, EC 5.3.1.9). Catalysed by glucose-6-phosphate isomerase: pgi.

Reaction sequence 2
Step 1: D-Galacturonate <=> D-Tagaturonate (R01983, EC 5.3.1.12). Catalysed by glucuronate isomerase: uxaC (BAM5036_1145).
Step 2: D-Tagaturonate <=> D-Altronate. D-Altronate + NAD+ <=> D-Tagaturonate + NADH + H+ (R02555, EC 1.1.1.58). Catalysed by tagaturonate reductase: uxaB (BAM5036_1148).
Step 3: D-Altronate <=> 2-Dehydro-3-deoxy-D-gluconate. D-Altronate <=> 2-Dehydro-3-deoxy-D-gluconate + H2O (R01540, EC 4.2.1.7). Catalysed by altronate hydrolase: uxaA (BAM5036_1149).
Step 4: 2-Dehydro-3-deoxy-D-gluconate <=> 2-Dehydro-3-deoxy-6-phospho-D-gluconate. ATP + 2-Dehydro-3-deoxy-D-gluconate <=> ADP + 2-Dehydro-3-deoxy-6-phospho-D-gluconate (R01541, EC 2.7.1.45). Catalysed by 2-dehydro-3-deoxygluconokinase: BAM5036_1734.
Step 5: 2-Dehydro-3-deoxy-6-phospho-D-gluconate <=> Pyruvate + D-Glyceraldehyde 3-phosphate. 2-Dehydro-3-deoxy-6-phospho-D-gluconate <=> D-Glyceraldehyde 3-phosphate + Pyruvate (R05605, EC 4.1.2.14). Catalysed by 2-dehydro-3-deoxyphosphogluconate aldolase / (4S)-4-hydroxy-2-oxoglutarate aldolase: kdgA (BAM5036_1736).

Reaction sequence 3 (genes listed for only part of it)
Step 1: Oxaloacetate + Propanoyl-CoA <=> 2-Methylcitrate. 2-Methylcitrate + CoA <=> Propanoyl-CoA + Oxaloacetate + H2O (R00931, EC 2.3.3.5). Catalysed by 2-methylcitrate synthase: citZ (BAM5036_2558).
Step 2: 2-Methylcitrate <=> 2-Methyl-trans-aconitate. Reaction R11263. No gene is listed for this step.
Step 3: 2-Methyl-trans-aconitate <=> (Z)-But-2-ene-1,2,3-tricarboxylate. Reaction R11264. No gene is listed for this step.
Alternative to steps 2-3: 2-Methylcitrate <=> (Z)-But-2-ene-1,2,3-tricarboxylate. 2-Methylcitrate <=> (Z)-But-2-ene-1,2,3-tricarboxylate + H2O (R04424, EC 4.2.1.79). Catalysed by 2-methylcitrate dehydratase: prpD (BAM5036_2164).
Step 4: (Z)-But-2-ene-1,2,3-tricarboxylate <=> (2S,3R)-3-Hydroxybutane-1,2,3-tricarboxylate. (2S,3R)-3-Hydroxybutane-1,2,3-tricarboxylate <=> (Z)-But-2-ene-1,2,3-tricarboxylate + H2O (R04425, EC 4.2.1.99). Catalysed by aconitate hydratase A / 2-methylisocitrate dehydratase: citB (BAM5036_1719).
Step 5: (2S,3R)-3-Hydroxybutane-1,2,3-tricarboxylate <=> Succinate. (2S,3R)-3-Hydroxybutane-1,2,3-tricarboxylate <=> Pyruvate + Succinate (R00409, EC 4.1.3.30). Catalysed by methylisocitrate lyase: prpB (BAM5036_2163).
Step 6: Succinate <=> Fumarate. Quinone + Succinate <=> Hydroquinone + Fumarate (R02164, EC 1.3.5.1). Catalysed by succinate dehydrogenase flavoprotein subunit: sdhA (BAM5036_2491); succinate dehydrogenase iron-sulfur subunit: sdhB (BAM5036_2490); succinate dehydrogenase cytochrome b subunit: sdhC (BAM5036_2492).
Step 7: Fumarate <=> (S)-Malate. (S)-Malate <=> Fumarate + H2O (R01082, EC 4.2.1.2). Catalysed by fumarate hydratase, class II: fumC (BAM5036_2928).
Step 8: (S)-Malate <=> Oxaloacetate. (S)-Malate + NAD+ <=> Oxaloacetate + NADH + H+ (R00342, EC 1.1.1.37). Catalysed by malate dehydrogenase: mdh (BAM5036_2556).

Reaction sequence 4
Step 1: D-Ribulose 5-phosphate + Formaldehyde <=> D-arabino-Hex-3-ulose 6-phosphate (R05338, EC 4.1.2.43). Catalysed by 3-hexulose-6-phosphate synthase: hxlA (BAM5036_0322).
Step 2: D-arabino-Hex-3-ulose 6-phosphate <=> D-Fructose 6-phosphate (R05339, EC 5.3.1.27). Catalysed by 6-phospho-3-hexuloisomerase: hxlB (BAM5036_0321).
Step 3: D-Fructose 6-phosphate <=> D-Fructose 1,6-bisphosphate. ATP + D-Fructose 6-phosphate <=> ADP + D-Fructose 1,6-bisphosphate (R00756, EC 2.7.1.11). Catalysed by 6-phosphofructokinase 1: pfkA (BAM5036_2565).
Step 4: D-Fructose 1,6-bisphosphate <=> D-Glyceraldehyde 3-phosphate. D-Fructose 1,6-bisphosphate <=> Glycerone phosphate + D-Glyceraldehyde 3-phosphate (R01068, EC 4.1.2.13). Catalysed by fructose-bisphosphate aldolase, class II: fbaA (BAM5036_3358).

Reaction sequence 5
Step 1: Sulfate <=> Adenylyl sulfate. ATP + Sulfate <=> Diphosphate + Adenylyl sulfate (R00529, EC 2.7.7.4). Catalysed by sulfate adenylyltransferase: sat (BAM5036_1478).
Step 2: Adenylyl sulfate <=> 3'-Phosphoadenylyl sulfate. ATP + Adenylyl sulfate <=> ADP + 3'-Phosphoadenylyl sulfate (R00509, EC 2.7.1.25). Catalysed by adenylylsulfate kinase: cysC (BAM5036_1479).
Step 3: 3'-Phosphoadenylyl sulfate <=> Sulfite. Thioredoxin + 3'-Phosphoadenylyl sulfate <=> Thioredoxin disulfide + Sulfite + Adenosine 3',5'-bisphosphate (R02021, EC 1.8.4.8). Catalysed by phosphoadenosine phosphosulfate reductase: cysH (BAM5036_1476).
Step 4: Sulfite <=> Hydrogen sulfide. Hydrogen sulfide + 3 NADP+ + 3 H2O <=> Sulfite + 3 NADPH + 3 H+ (R00858, EC 1.8.1.2). Catalysed by sulfite reductase (NADPH) flavoprotein alpha-component: cysJ (BAM5036_2974); sulfite reductase (NADPH) hemoprotein beta-component: cysI (BAM5036_2973).

Reaction sequence 6
Step 1: Nitrate <=> Nitrite. Nitrite + Acceptor + H2O <=> Nitrate + Reduced acceptor (R00798, EC 1.7.99.-). Catalysed by nitrate reductase / nitrite oxidoreductase, alpha subunit: narG (BAM5036_3373); nitrate reductase / nitrite oxidoreductase, beta subunit: narH (BAM5036_3372); assimilatory nitrate reductase catalytic subunit: nasC (BAM5036_0311); nitrate reductase gamma subunit: narI (BAM5036_3370).
Step 2: Nitrite <=> Ammonia. Ammonia + 3 NAD+ + 2 H2O <=> Nitrite + 3 NADH + 3 H+ (R00787, EC 1.7.1.4). Catalysed by nitrite reductase [NAD(P)H] small subunit: nasE (BAM5036_0309); nitrite reductase [NAD(P)H] large subunit: nasD (BAM5036_0310), nasB (BAM5036_0312). Alternatively: Ammonia + 3 NADP+ + 2 H2O <=> Nitrite + 3 NADPH + 3 H+ (R00789, EC 1.7.1.4). Catalysed by nitrite reductase [NAD(P)H] small subunit: nasE; nitrite reductase [NAD(P)H] large subunit: nasD, nasB.

Reaction sequence 7
Step 1: Acetyl-CoA <=> Acetyl phosphate. Acetyl-CoA + Orthophosphate <=> CoA + Acetyl phosphate (R00230, EC 2.3.1.8). Catalysed by phosphate acetyltransferase: pta (BAM5036_3415).
Step 2: Acetyl phosphate <=> Acetate. ATP + Acetate <=> ADP + Acetyl phosphate (R00315, EC 2.7.2.1). Catalysed by acetate kinase: ackA (BAM5036_2581).

Reaction sequence 8 (genes listed for only part of it)
Step 1: CO2 + D-Ribulose 1,5-bisphosphate <=> 3-Phospho-D-glycerate. Reaction R00024. No gene is listed for this step.
Step 2: 3-Phospho-D-glycerate <=> 3-Phospho-D-glyceroyl phosphate. ATP + 3-Phospho-D-glycerate <=> ADP + 3-Phospho-D-glyceroyl phosphate (R01512, EC 2.7.2.3). Catalysed by phosphoglycerate kinase: pgk (BAM5036_3043).
Step 3: 3-Phospho-D-glyceroyl phosphate <=> D-Glyceraldehyde 3-phosphate. D-Glyceraldehyde 3-phosphate + Orthophosphate + NAD+ <=> 3-Phospho-D-glyceroyl phosphate + NADH + H+ (R01061, EC 1.2.1.12, 1.2.1.59). Catalysed by glyceraldehyde 3-phosphate dehydrogenase (phosphorylating): gapA (BAM5036_3044); glyceraldehyde-3-phosphate dehydrogenase (NAD(P)+) (phosphorylating): gapB (BAM5036_2546). Alternatively: D-Glyceraldehyde 3-phosphate + Orthophosphate + NADP+ <=> 3-Phospho-D-glyceroyl phosphate + NADPH + H+ (R01063, EC 1.2.1.59). Catalysed by glyceraldehyde-3-phosphate dehydrogenase (NAD(P)+) (phosphorylating): gapB.
Step 4: D-Glyceraldehyde 3-phosphate <=> Glycerone phosphate (R01015, EC 5.3.1.1). Catalysed by triosephosphate isomerase (TIM): tpiA (BAM5036_3042).
Step 5: D-Glyceraldehyde 3-phosphate + Glycerone phosphate <=> D-Fructose 1,6-bisphosphate. Reaction R01068 (fbaA), as in step 4 of reaction sequence 4.
Step 6: D-Fructose 1,6-bisphosphate <=> D-Fructose 6-phosphate. D-Fructose 1,6-bisphosphate + H2O <=> D-Fructose 6-phosphate + Orthophosphate (R00762, EC 3.1.3.11). Catalysed by fructose-1,6-bisphosphatase II: ywjI (BAM5036_3355); fructose-1,6-bisphosphatase III: fbp (BAM5036_3620).
Step 7: D-Fructose 6-phosphate + D-Glyceraldehyde 3-phosphate <=> D-Erythrose 4-phosphate + D-Xylulose 5-phosphate. Reaction R01067 (tkt), as in step 8 of reaction sequence 1.
Step 8: D-Erythrose 4-phosphate + Glycerone phosphate <=> Sedoheptulose 1,7-bisphosphate. Sedoheptulose 1,7-bisphosphate <=> Glycerone phosphate + D-Erythrose 4-phosphate (R01829, EC 4.1.2.13). Catalysed by fructose-bisphosphate aldolase, class II: fbaA.
Step 9: From the product of step 7: D-Erythrose 4-phosphate + D-Fructose 6-phosphate <=> Sedoheptulose 7-phosphate + D-Glyceraldehyde 3-phosphate. Reaction R08575 (ywjH), as in step 7 of reaction sequence 1.
Step 10: From the product of step 8: Sedoheptulose 1,7-bisphosphate <=> Sedoheptulose 7-phosphate. Reaction R01845. No gene is listed for this step.
Step 11: Sedoheptulose 7-phosphate + D-Glyceraldehyde 3-phosphate <=> D-Ribose 5-phosphate + D-Xylulose 5-phosphate. Reaction R01641 (tkt), as in step 6 of reaction sequence 1.
Step 12: D-Ribose 5-phosphate <=> D-Ribulose 5-phosphate. Reaction R01056 (ywlF), as in step 5 of reaction sequence 1.
Step 13: From the product of step 11: D-Xylulose 5-phosphate <=> D-Ribulose 5-phosphate. Reaction R01529 (rpe), as in step 4 of reaction sequence 1.
Step 14: D-Ribulose 5-phosphate <=> D-Ribulose 1,5-bisphosphate. Reaction R01523. No gene is listed for this step.

Reaction sequence 9 (genes listed for only part of it)
Step 1: Acetyl-CoA <=> Pyruvate. Reaction R01196 or R10866. No gene is listed for this step.
Step 2: Pyruvate <=> Phosphoenolpyruvate. Reaction R00199 or R00206. No gene is listed for this step.
Step 3: Phosphoenolpyruvate <=> Oxaloacetate. Reaction R00345. No gene is listed for this step.
Alternative to steps 2-3: Pyruvate <=> Oxaloacetate. ATP + Pyruvate + HCO3- <=> ADP + Orthophosphate + Oxaloacetate (R00344, EC 6.4.1.1). Catalysed by pyruvate carboxylase: pycA (BAM5036_1408).
Step 4: Oxaloacetate <=> (S)-Malate. Reaction R00342 (mdh), as in step 8 of reaction sequence 3.
Step 5: (S)-Malate <=> Fumarate. Reaction R01082 (fumC), as in step 7 of reaction sequence 3.
Step 6: Fumarate <=> Succinate. Reaction R02164 (sdhA, sdhB, sdhC), as in step 6 of reaction sequence 3.
Step 7: Succinate <=> Succinyl-CoA. ATP + Succinate + CoA <=> ADP + Orthophosphate + Succinyl-CoA (R00405, EC 6.2.1.5). Catalysed by succinyl-CoA synthetase alpha subunit: sucD (BAM5036_1530); succinyl-CoA synthetase beta subunit: sucC (BAM5036_1529).
Step 8: Succinyl-CoA <=> 2-Oxoglutarate. Reaction R01197. No gene is listed for this step.
Step 9: 2-Oxoglutarate <=> Isocitrate. Isocitrate + NADP+ <=> 2-Oxoglutarate + CO2 + NADPH + H+ (R00267, EC 1.1.1.42). Catalysed by isocitrate dehydrogenase: icd (BAM5036_2557).
Step 10: Isocitrate <=> cis-Aconitate. Isocitrate <=> cis-Aconitate + H2O (R01900, EC 4.2.1.3). Catalysed by aconitate hydratase: citB.
Step 11: cis-Aconitate <=> Citrate. Citrate <=> cis-Aconitate + H2O (R01325, EC 4.2.1.3). Catalysed by aconitate hydratase: citB.
Step 12: Citrate <=> (3S)-Citryl-CoA. Reaction R01322. No gene is listed for this step.
Step 13: (3S)-Citryl-CoA <=> Oxaloacetate + Acetyl-CoA. Reaction R00354. No gene is listed for this step.

Further reactions
Acetyl-CoA <=> Malonyl-CoA. ATP + Acetyl-CoA + HCO3- <=> ADP + Orthophosphate + Malonyl-CoA (R00742, EC 6.4.1.2). Catalysed by acetyl-CoA carboxylase, biotin carboxylase subunit: yngHA (BAM5036_1774), accC (BAM5036_2189); acetyl-CoA carboxylase carboxyl transferase subunit alpha: accA (BAM5036_2566); acetyl-CoA carboxylase carboxyl transferase subunit beta: accD (BAM5036_2567); acetyl-CoA carboxylase biotin carboxyl carrier protein: yngHB (BAM5036_1773), accB (BAM5036_2190).
Propenoyl-CoA <=> Propanoyl-CoA. Propanoyl-CoA + NADP+ <=> Propenoyl-CoA + NADPH + H+ (R00919, EC 1.3.1.-). Catalysed by acrylyl-CoA reductase (NADPH): yhfP (BAM5036_0553).
Propanoyl-CoA <=> (S)-Methylmalonyl-CoA. ATP + Propanoyl-CoA + HCO3- <=> ADP + Orthophosphate + (S)-Methylmalonyl-CoA (R01859, EC 6.4.1.3). Catalysed by propionyl-CoA carboxylase beta subunit: yqjD (BAM5036_2145).
(S)-Methylmalonyl-CoA <=> (R)-Methylmalonyl-CoA. (R)-Methylmalonyl-CoA <=> (S)-Methylmalonyl-CoA (R02765, EC 5.1.99.1). Catalysed by methylmalonyl-CoA/ethylmalonyl-CoA epimerase: yqjC (BAM5036_2146).
Crotonoyl-CoA <=> (S)-3-Hydroxybutanoyl-CoA. (S)-3-Hydroxybutanoyl-CoA <=> Crotonoyl-CoA + H2O (R03026, EC 4.2.1.17). Catalysed by enoyl-CoA hydratase: fadB (BAM5036_2500).
(S)-3-Hydroxybutanoyl-CoA <=> Acetoacetyl-CoA. (S)-3-Hydroxybutanoyl-CoA + NAD+ <=> Acetoacetyl-CoA + NADH + H+ (R01975, EC 1.1.1.35). Catalysed by 3-hydroxyacyl-CoA dehydrogenase: fadN (BAM5036_2907).
Acetoacetyl-CoA <=> Acetyl-CoA. 2 Acetyl-CoA <=> CoA + Acetoacetyl-CoA (R00238, EC 2.3.1.16, 2.3.1.9). Catalysed by acetyl-CoA C-acetyltransferase: yhfS (BAM5036_0956), mmgA (BAM5036_2168); acetyl-CoA acyltransferase: fadA (BAM5036_2906).
Catechol <=> 2-Hydroxymuconate semialdehyde. Catechol + Oxygen <=> 2-Hydroxymuconate semialdehyde (R00816, EC 1.13.11.2). Catalysed by catechol 2,3-dioxygenase: catE (BAM5036_0753).
2-Hydroxymuconate <=> gamma-Oxalocrotonate (R03966, EC 5.3.2.6). Catalysed by 4-oxalocrotonate tautomerase: ywhB (BAM5036_3397).
4-Methylcatechol <=> 2-Hydroxy-5-methyl-cis,cis-muconic semialdehyde. 4-Methylcatechol + Oxygen <=> 2-Hydroxy-5-methyl-cis,cis-muconic semialdehyde (R05295, EC 1.13.11.2). Catalysed by catechol 2,3-dioxygenase: catE.
2-Hydroxy-5-methyl-cis,cis-muconate <=> 2-Oxo-5-methyl-cis-muconate (R05389, EC 5.3.2.6). Catalysed by 4-oxalocrotonate tautomerase: ywhB.
(2S)-Ethylmalonyl-CoA <=> (2R)-Ethylmalonyl-CoA (R09979, EC 5.1.99.1). Catalysed by methylmalonyl-CoA/ethylmalonyl-CoA epimerase: yqjC.
Oxaloacetate + Acetyl-CoA <=> Citrate. Citrate + CoA <=> Acetyl-CoA + H2O + Oxaloacetate (R00351, EC 2.3.3.1, 2.3.3.5). Catalysed by citrate synthase: citA (BAM5036_0872), mmgD (BAM5036_2165), citZ.
Isocitrate <=> Oxalosuccinate. Isocitrate + NADP+ <=> Oxalosuccinate + NADPH + H+ (R01899, EC 1.1.1.42). Catalysed by isocitrate dehydrogenase: icd.
Oxalosuccinate <=> 2-Oxoglutarate. Oxalosuccinate <=> 2-Oxoglutarate + CO2 (R00268, EC 1.1.1.42). Catalysed by isocitrate dehydrogenase: icd.
2-Oxoglutarate <=> L-Glutamate. L-Glutamate + NADP+ + H2O <=> 2-Oxoglutarate + Ammonia + NADPH + H+ (R00248, EC 1.4.1.13). Catalysed by glutamate synthase (NADPH) large chain: gltA (BAM5036_1797); glutamate synthase (NADPH) small chain: gltB (BAM5036_1796).
5-Aminopentanoate <=> 5-Oxopentanoate. 5-Aminopentanoate + 2-Oxoglutarate <=> 5-Oxopentanoate + L-Glutamate (R02274, EC 2.6.1.48). Catalysed by 4-aminobutyrate aminotransferase / (S)-3-amino-2-methylpropionate transaminase / 5-aminovalerate transaminase: gabT (BAM5036_0374).
5-Oxopentanoate <=> Glutarate. 5-Oxopentanoate + NAD+ + H2O <=> Glutarate + NADH + H+ (R02401, EC 1.2.1.20). Catalysed by succinate-semialdehyde dehydrogenase / glutarate-semialdehyde dehydrogenase: gabD (BAM5036_0375).
L-Lysine <=> D-Lysine (R00460, EC 5.1.1.10). Catalysed by amino-acid racemase: racX (BAM5036_0484), racD (BAM5036_2330).
Glycine <=> L-Serine. 5,10-Methylenetetrahydrofolate + Glycine + H2O <=> Tetrahydrofolate + L-Serine (R00945, EC 2.1.2.1). Catalysed by glycine hydroxymethyltransferase: glyA (BAM5036_3336).
Hydroxypyruvate <=> D-Glycerate. D-Glycerate + NAD+ <=> Hydroxypyruvate + NADH + H+ (R01388, EC 1.1.1.81). Catalysed by glyoxylate/hydroxypyruvate/2-ketogluconate reductase: yvcT (BAM5036_3105).
D-Glycerate <=> 2-Phospho-D-glycerate. D-Glycerate + ATP <=> 2-Phospho-D-glycerate + ADP (R08572, EC 2.7.1.165). Catalysed by glycerate 2-kinase: glxK (BAM5036_0015).
2-Phospho-D-glycerate <=> Phosphoenolpyruvate. 2-Phospho-D-glycerate <=> Phosphoenolpyruvate + H2O (R00658, EC 4.2.1.11). Catalysed by enolase 1/2/3: eno (BAM5036_3040).
(3S)-3-Hydroxyadipyl-CoA <=> 3-Oxoadipyl-CoA. (3S)-3-Hydroxyadipyl-CoA + NAD+ <=> 3-Oxoadipyl-CoA + NADH + H+ (R06941, EC 1.1.1.157). Catalysed by 3-hydroxybutyryl-CoA dehydrogenase: mmgB (BAM5036_2167).
3-Oxoadipyl-CoA <=> Succinyl-CoA. Succinyl-CoA + Acetyl-CoA <=> CoA + 3-Oxoadipyl-CoA (R00829, EC 2.3.1.16). Catalysed by acetyl-CoA acyltransferase: fadA.
Acetate <=> Acetyl-CoA. ATP + Acetate + CoA <=> AMP + Diphosphate + Acetyl-CoA (R00235, EC 6.2.1.1). Catalysed by acetyl-CoA synthetase: ytcI (BAM5036_2591), acsA (BAM5036_2618).
10-Formyltetrahydrofolate <=> 5,10-Methenyltetrahydrofolate. 5,10-Methenyltetrahydrofolate + H2O <=> 10-Formyltetrahydrofolate + H+ (R01655, EC 3.5.4.9). Catalysed by methylenetetrahydrofolate dehydrogenase (NADP+) / methenyltetrahydrofolate cyclohydrolase: folD (BAM5036_2186).
5,10-Methenyltetrahydrofolate <=> 5,10-Methylenetetrahydrofolate. 5,10-Methylenetetrahydrofolate + NADP+ <=> 5,10-Methenyltetrahydrofolate + NADPH (R01220, EC 1.5.1.5). Catalysed by methylenetetrahydrofolate dehydrogenase (NADP+) / methenyltetrahydrofolate cyclohydrolase: folD.
5,10-Methylenetetrahydrofolate <=> 5-Methyltetrahydrofolate. 5-Methyltetrahydrofolate + NAD+ <=> 5,10-Methylenetetrahydrofolate + NADH + H+ (R07168, EC 1.5.1.54). Catalysed by methionine synthase / methylenetetrahydrofolate reductase (NADH): yitJ (BAM5036_1002).
(2R)-3-Sulfolactate <=> 3-Sulfopyruvate. (2R)-3-Sulfolactate + NAD+ <=> 3-Sulfopyruvate + NADH + H+ (R07136, EC 1.1.1.37). Catalysed by malate dehydrogenase: mdh.
L-Aspartate <=> 4-Phospho-L-aspartate. ATP + L-Aspartate <=> ADP + 4-Phospho-L-aspartate (R00480, EC 2.7.2.4). Catalysed by aspartate kinase: yclM (BAM5036_0362), dapG (BAM5036_1597), lysC (BAM5036_2494).
4-Phospho-L-aspartate <=> L-Aspartate 4-semialdehyde. L-Aspartate 4-semialdehyde + Orthophosphate + NADP+ <=> 4-Phospho-L-aspartate + NADPH + H+ (R02291, EC 1.2.1.11). Catalysed by aspartate-semialdehyde dehydrogenase: asd (BAM5036_1596).
L-Ribulose 5-phosphate <=> D-Xylulose 5-phosphate (R05850, EC 5.1.3.4). Catalysed by L-ribulose-5-phosphate 4-epimerase: araD (BAM5036_2524).
3-Oxopropanoate <=> Acetyl-CoA. 3-Oxopropanoate + CoA + NAD+ <=> Acetyl-CoA + CO2 + NADH + H+ (R00705, EC 1.2.1.18, 1.2.1.27). Catalysed by malonate-semialdehyde dehydrogenase (acetylating) / methylmalonate-semialdehyde dehydrogenase: mmsA (BAM5036_3598).
3-Oxopropanoate <=> Acetyl-CoA. 3-Oxopropanoate + CoA + NADP+ <=> Acetyl-CoA + CO2 + NADPH + H+ (R00706, EC 1.2.1.18). Catalysed by malonate-semialdehyde dehydrogenase (acetylating) / methylmalonate-semialdehyde dehydrogenase: mmsA.
Oxaloacetate <=> Phosphoenolpyruvate. ATP + Oxaloacetate <=> ADP + Phosphoenolpyruvate + CO2 (R00341, EC 4.1.1.49). Catalysed by phosphoenolpyruvate carboxykinase (ATP): pckA (BAM5036_2692).
Nitrate <=> Nitrite. Nitrate + Hydroquinone <=> Nitrite + Quinone + H2O (R09497, EC 1.7.5.1). Catalysed by nitrate reductase / nitrite oxidoreductase, alpha subunit: narG; nitrate reductase / nitrite oxidoreductase, beta subunit: narH; nitrate reductase gamma subunit: narI.
Acetaldehyde <=> Acetate. Acetaldehyde + NAD+ + H2O <=> Acetate + NADH + H+ (R00710, EC 1.2.1.3). Catalysed by aldehyde dehydrogenase (NAD+): dhaS (BAM5036_1837), ywdH (BAM5036_2603), aldX (BAM5036_3609).
Glycolate <=> Glyoxylate. Glycolate + NADP+ <=> Glyoxylate + NADPH + H+ (R00465, EC 1.1.1.79). Catalysed by glyoxylate/hydroxypyruvate/2-ketogluconate reductase: yvcT.
Glycolate <=> Glyoxylate. Glycolate + Oxygen <=> Glyoxylate + Hydrogen peroxide (R00475, EC 1.1.3.15). Catalysed by glycolate dehydrogenase FAD-linked subunit: glcD (BAM5036_2515); glycolate dehydrogenase iron-sulfur subunit: glcF (BAM5036_2516).
Glycolate <=> Glyoxylate. Glycolate + Acceptor <=> Glyoxylate + Reduced acceptor (R00476, EC 1.1.99.14). Catalysed by glycolate dehydrogenase FAD-linked subunit: glcD; glycolate dehydrogenase iron-sulfur subunit: glcF.
Pyruvate <=> Phosphoenolpyruvate. ATP + Pyruvate <=> ADP + Phosphoenolpyruvate (R00200, EC 2.7.1.40). Catalysed by pyruvate kinase: pyk (BAM5036_2564).
Pyruvate <=> Acetyl-CoA. Pyruvate + CoA + NAD+ <=> Acetyl-CoA + CO2 + NADH + H+ (R00209, EC 1.2.1.104). Catalysed by pyruvate dehydrogenase E1 component subunit alpha: pdhA (BAM5036_1380); pyruvate dehydrogenase E1 component subunit beta: pdhB (BAM5036_1381); dihydrolipoyl dehydrogenase: acoL (BAM5036_0744), pdhD (BAM5036_1383), lpdV (BAM5036_2157); pyruvate dehydrogenase E2 component (dihydrolipoyllysine-residue acetyltransferase): acoC (BAM5036_0743), pdhC (BAM5036_1382).
Succinate semialdehyde <=> Succinate. Succinate semialdehyde + NAD+ + H2O <=> Succinate + NADH + H+ (R00713, EC 1.2.1.16). Catalysed by succinate-semialdehyde dehydrogenase / glutarate-semialdehyde dehydrogenase: gabD.

Name of this pathway: Microbial metabolism in diverse environments - Bacillus velezensis UCMB5036
KEGG pathway baml01120
Class: Pathway map
